One subsystem of Prevotella ruminicola (ewi-byte/CowmunityModel), a genome-scale metabolic model of an organism or community that the file does not name: 7 reactions and 7 genes.
The model file names no subsystems; reactions are grouped by the subsystem or pathway that their identifiers have in BiGG, VMH, KEGG or MetaCyc, so a group may be only a fragment of its pathway.

- NADP + L-Malate => NADPH + CO2 + Pyruvate in the cytosol_0. (S)-Malate:NADP+ oxidoreductase(oxaloacetate-decarboxylating) (EC 1.1.1.40), encoded by fig|81582.3.peg.2065.
- H2O + ATP + Pyruvate => Phosphate + AMP + Phosphoenolpyruvate + 3 H+ in the cytosol_0. ATP:pyruvate,water phosphotransferase (EC 2.7.9.2), encoded by fig|81582.3.peg.1126.
- Acetyl-CoA + Formate <=> CoA + Pyruvate in the cytosol_0. Acetyl-CoA:formate C-acetyltransferase (EC 2.3.1.54), encoded by fig|81582.3.peg.1191 or fig|81582.3.peg.1190.
- NAD + D-Lactate <=> NADH + Pyruvate + H+ in the cytosol_0. (R)-Lactate:NAD+ oxidoreductase (EC 1.1.1.28), no gene assigned.
- Oxaloacetate + H+ => CO2 + Pyruvate in the cytosol_0. oxaloacetate carboxy lyase pyruvate forming (EC 1.1.1.38, 1.1.1.40, 4.1.1.112), encoded by fig|81582.3.peg.2361.
- L-Lactate <=> Formate + Acetaldehyde in the cytosol_0. S lactate acetaldehyde lyase formate forming (EC 4.1.2.36), encoded by fig|81582.3.peg.1427.
- H2O + (R)-S-Lactoylglutathione => GSH + H+ + D-Lactate in the cytosol_0. S Lactoylglutathione hydrolase (EC 3.1.2.6), encoded by fig|81582.3.peg.2128.

Subsystem: Pyruvate metabolism